Phenylalanine, tyrosine and tryptophan biosynthesis in Saccharomyces cerevisiae S288C
Subsystem of The Consensus Genome-Scale Metabolic Model of Yeast (saranicolesousa/S4WC), a genome-scale metabolic model of Saccharomyces cerevisiae S288C. It holds 21 reactions and 14 genes.

reaction | equation | compartment | EC | gene rule | PMID
2-deoxy-D-arabino-heptulosonate 7-phosphate synthetase | D-erythrose 4-phosphate + H2O + phosphoenolpyruvate → 7-phospho-2-dehydro-3-deoxy-D-arabino-heptonic acid + phosphate | mitochondrion | 2.5.1.54 | ARO3 or ARO4 | -
3-deoxy-D-arabino-heptulosonate 7-phosphate synthetase | D-erythrose 4-phosphate + H2O + phosphoenolpyruvate → 7-phospho-2-dehydro-3-deoxy-D-arabino-heptonic acid + phosphate | cytoplasm | 2.5.1.54 | ARO4 or ARO3 | 2880280
3-dehydroquinate synthase | 7-phospho-2-dehydro-3-deoxy-D-arabino-heptonic acid → 3-dehydroquinate + phosphate | cytoplasm | 1.1.1.25, 2.5.1.19, 2.7.1.71, 4.2.1.10, 4.2.3.4 | ARO1 | 6355828
3-dehydroquinate dehydratase | 3-dehydroquinate → 3-dehydroshikimate + H2O | cytoplasm | 1.1.1.25, 2.5.1.19, 2.7.1.71, 4.2.1.10, 4.2.3.4 | ARO1 | -
shikimate dehydrogenase | 3-dehydroshikimate + H+ + NADPH → NADP(+) + shikimate | cytoplasm | 1.1.1.25, 2.5.1.19, 2.7.1.71, 4.2.1.10, 4.2.3.4 | ARO1 | 6355828
shikimate kinase | ATP + shikimate → 3-phosphoshikimic acid + ADP + H+ | cytoplasm | 1.1.1.25, 2.5.1.19, 2.7.1.71, 4.2.1.10, 4.2.3.4 | ARO1 | 6355828
3-phosphoshikimate 1-carboxyvinyltransferase | 3-phosphoshikimic acid + phosphoenolpyruvate → 5-O-(1-carboxyvinyl)-3-phosphoshikimic acid + phosphate | cytoplasm | 1.1.1.25, 2.5.1.19, 2.7.1.71, 4.2.1.10, 4.2.3.4 | ARO1 | 6355828
chorismate synthase | 5-O-(1-carboxyvinyl)-3-phosphoshikimic acid → chorismate + phosphate | cytoplasm | 4.2.3.5 | ARO2 | 8971708
anthranilate synthase | chorismate + L-glutamine → anthranilate + H+ + L-glutamate + pyruvate | cytoplasm | 4.1.3.27 | TRP2 and TRP3 | 8001582
anthranilate phosphoribosyltransferase | anthranilate + PRPP → diphosphate + N-(5-phospho-beta-D-ribosyl)anthranilate | cytoplasm | 2.4.2.18 | TRP4 | -
phosphoribosylanthranilate isomerase | N-(5-phospho-beta-D-ribosyl)anthranilate → 1-(2-carboxyphenylamino)-1-deoxy-D-ribulose 5-phosphate | cytoplasm | 5.3.1.24 | TRP1 | 348687
indole-3-glycerol-phosphate synthase | 1-(2-carboxyphenylamino)-1-deoxy-D-ribulose 5-phosphate + H+ → 1-C-(indol-3-yl)glycerol 3-phosphate + carbon dioxide + H2O | cytoplasm | 4.1.1.48, 4.1.3.27 | TRP3 | 6323449
tryptophan synthase (indoleglycerol phosphate) | 1-C-(indol-3-yl)glycerol 3-phosphate + L-serine → glyceraldehyde 3-phosphate + H2O + L-tryptophan | cytoplasm | 4.2.1.20 | TRP5 | 6342605
tryptophan transaminase | 2-oxoglutarate + L-tryptophan → indole-3-pyruvate + L-glutamate | cytoplasm | 2.6.1.39, 2.6.1.57 | ARO8 | 9491082, 9491083
phenylalanine transaminase | 2-oxoglutarate + L-phenylalanine ⇌ keto-phenylpyruvate + L-glutamate | cytoplasm | 2.6.1.39, 2.6.1.57 | ARO8 | 9491082, 9491083
phenylalanine transaminase | L-phenylalanine + pyruvate ⇌ keto-phenylpyruvate + L-alanine | cytoplasm | 2.6.1.58, 2.6.1.7 | ARO9 | 9491082, 9491083
tryptophan transaminase | keto-phenylpyruvate + L-tryptophan → indole-3-pyruvate + L-phenylalanine | cytoplasm | 2.6.1.57, 2.6.1.7 | ARO9 | 9491082, 9491083
tyrosine transaminase | 3-(4-hydroxyphenyl)pyruvate + L-alanine ⇌ L-tyrosine + pyruvate | cytoplasm | 2.6.1.57, 2.6.1.7 | ARO9 | 9491082, 9491083
chorismate mutase | chorismate → prephenate | cytoplasm | 5.4.99.5 | ARO7 | 3027508
prephenate dehydratase | H+ + prephenate → carbon dioxide + H2O + keto-phenylpyruvate | cytoplasm | 4.2.1.51 | PHA2 | 7502583
prephenate dehydrogenase (NADP) | NAD + prephenate → 3-(4-hydroxyphenyl)pyruvate + carbon dioxide + NADH | cytoplasm | 1.3.1.13 | TYR1 | 2697638